One subsystem of Path2Models BMID000000141150, a genome-scale metabolic model of Candidatus Nitrospira defluvii: 2 reactions and 3 genes.
The model assigns no subsystems; reactions are grouped by the KEGG pathway of their KEGG reaction, so a group may be only a fragment of its pathway. Arrows are two-way because the pipeline did not curate directions.

1. Homogentisate:oxygen 1,2-oxidoreductase (decyclizing), EC 1.13.11.5
   H(+) + 4-maleylacetoacetate <=> homogentisate + dioxygen  (intracellular)
   Genes: NIDE3110 or MetaCyc_GI4U_3052_MONOMER

2. 4-fumarylacetoacetate fumarylhydrolase, EC 3.7.1.2
   H2O + 4-fumarylacetoacetate(2-) <=> H(+) + acetoacetate + fumarate(2-)  (intracellular)
   Genes: MetaCyc_GI4U_3053_MONOMER

Subsystem: Styrene degradation